Clostridium difficile 630 (csbl/Jenior_CdifficileGENRE_2021): Nicotinate and nicotinamide metabolism
Organism: Clostridioides difficile 630
14 reactions and 13 genes.
The model file names no subsystems; reactions are grouped by the subsystem or pathway that their identifiers have in BiGG, VMH, KEGG or MetaCyc, so a group may be only a fragment of its pathway.

reaction | equation | compartment | EC | gene rule | PMID
rxn02988_c: glycerone phosphate:iminosuccinate alkyltransferase (cyclizing) | Glycerone-phosphate + Iminoaspartate -> 2 H2O + Phosphate + Quinolinate | cytosol | 2.5.1.72 | 272563_._8_._peg_._2489 | -
rxn02402_c: Nicotinate-nucleotide:pyrophosphate phosphoribosyltransferase (carboxylating) | H+ + PRPP + Quinolinate -> CO2 + PPi + Nicotinate ribonucleotide | cytosol | 2.4.2.19 | 272563_._8_._peg_._2487 or 272563_._8_._peg_._2447 | -
rxn02400_c: Nicotinate D-ribonucleotide phosphohydrolase | H2O + Nicotinate ribonucleotide -> Phosphate + Nicotinate D-ribonucleoside | cytosol | 3.1.3.5 | 272563_._8_._peg_._2660 | -
rxn01647_c: Nicotinate D-ribonucleoside:orthophosphate ribosyltransferase | Phosphate + Nicotinate D-ribonucleoside <-> H+ + Niacin + Ribose 1-phosphate | cytosol | 2.4.2.1 | 272563_._8_._peg_._1283 | -
rxn01265_c: Nicotinate D-ribonucleotide:diphosphate phosphoribosyltransferase | PPi + Nicotinate ribonucleotide <-> PRPP + Niacin | cytosol | 2.4.2.11 | 272563_._8_._peg_._3711 | -
rxn01646_c: N-Ribosylnicotinamide:orthophosphate ribosyltransferase | Phosphate + N-Ribosylnicotinamide <-> H+ + Nicotinamide + Ribose 1-phosphate | cytosol | 2.4.2.1 | 272563_._8_._peg_._1283 or 272563_._8_._peg_._1283 | -
rxn00938_c: Nicotinamide amidohydrolase | H2O + Nicotinamide -> NH3 + Niacin | cytosol | 3.5.1.19, 3.5.1.4 | 272563_._8_._peg_._1472 | -
rxn02155_c: ATP:nicotinamide-nucleotide adenylyltransferase | ATP + Nicotinate ribonucleotide -> PPi + Deamido-NAD | cytosol | 2.7.7.1, 2.7.7.18 | 272563_._8_._peg_._2647 or 272563_._8_._peg_._2906 or 272563_._8_._peg_._2647 | -
rxn00138_c: deamido-NAD+:ammonia ligase (AMP-forming) | ATP + NH3 + Deamido-NAD -> NAD + PPi + AMP + 2 H+ | cytosol | 6.3.1.5, 6.3.5.1 | 272563_._8_._peg_._831 | -
rxn00077_c: ATP:NAD+ 2'-phosphotransferase | ATP + NAD -> NADP + ADP + H+ | cytosol | 2.7.1.23 | 272563_._8_._peg_._1101 | -
rxn07346_c: 2,6-dihydroxypseudooxynicotinehydrolase | H2O + 2,6-Dihydroxypseudooxynicotine <-> H+ + 2,6-Dihydroxypyridine + 4-Methylaminobutyrate | cytosol | 3.7.1.-, 3.7.1.19 | 272563_._8_._peg_._3588 | -
rxn01670_c: Nicotinamide ribonucleotide phosphohydrolase | H2O + Nicotinamide ribonucleotide -> Phosphate + N-Ribosylnicotinamide | cytosol | 3.1.3.5 | 272563_._8_._peg_._2660 | -
rxn01671_c: ATP:N-ribosylnicotinamide 5'-phosphotransferase | ATP + N-Ribosylnicotinamide -> ADP + H+ + Nicotinamide ribonucleotide | cytosol | 2.7.1.22 | 272563_._8_._peg_._1382 | -
rxn00105_c: ATP:nicotinamide-nucleotide adenylyltransferase | ATP + Nicotinamide ribonucleotide -> NAD + PPi | cytosol | 2.7.7.1, 2.7.7.18 | 272563_._8_._peg_._2906 or 272563_._8_._peg_._2647 | -